A KEGG organism pathway
Organism: Leptotrichia buccalis (Prokaryotes > Bacteria > Fusobacteriota > Leptotrichia)
The steps and any description are KEGG's general ones. This genome's genes are matched to them by orthology.

[Reactions]
  Sulfate => Adenylyl sulfate. ATP + Sulfate <=> Diphosphate + Adenylyl sulfate (R00529, EC 2.7.7.4). Catalysed by sulfate adenylyltransferase subunit 1: Lebu_0377; sulfate adenylyltransferase subunit 2: Lebu_0376.
  Adenylyl sulfate => Sulfite. AMP + Sulfite + FAD <=> Adenylyl sulfate + FADH2 (R08553, EC 1.8.99.2). Catalysed by adenylylsulfate reductase, subunit A: Lebu_0374; adenylylsulfate reductase, subunit B: Lebu_0375.
  Hydrogen sulfide => L-Cysteine. O-Acetyl-L-serine + Hydrogen sulfide <=> L-Cysteine + Acetate (R00897, EC 2.5.1.47). Catalysed by cysteine synthase: Lebu_0124.
  Links Hydrogen sulfide and Sulfur. Hydrogen sulfide + NAD+ <=> Sulfur + NADH + H+ (R10419, EC 1.8.1.18). Catalysed by CoA-dependent NAD(P)H sulfur oxidoreductase: Lebu_1121.
  Links Hydrogen sulfide and Sulfur. Hydrogen sulfide + NADP+ <=> Sulfur + NADPH + H+ (R10438, EC 1.8.1.18). Catalysed by CoA-dependent NAD(P)H sulfur oxidoreductase: Lebu_1121.

[Other genes on the map]
  Lebu_0372: nitrite and sulphite reductase 4Fe-4S region [K00392; EC 1.8.7.1]

This pathway is Sulfur cycle - Leptotrichia buccalis.
KEGG pathway lba01320
Class: Pathway map

[Modules complete in this genome]
  Cysteine biosynthesis, serine => cysteine (M00021)
  Sulfur reduction, sulfur => sulfide (M00986)
